MAGs_co_1366 (ParkinsonLab/ChickenGIT_modeling): parathion degradation
Organism: an organism or community that the file does not name
3 reactions and 1 gene.

- H2O + DNTP ⇌ H+ + PNP + DETP in the cytosol. rxn03721 (EC 3.1.8.1), encoded by MAGs_co_1366_fna2_16221_16916.
- H2O + Paraoxon ⇌ H+ + PNP + Diethylphosphoric acid in the cytosol. rxn03837 (EC 3.1.8.1), encoded by MAGs_co_1366_fna2_16221_16916.
- H2O + Aryl dialkyl phosphate ⇌ H+ + Phenol + Dialkyl phosphate in the cytosol. rxn11584 (EC 3.1.8.1), encoded by MAGs_co_1366_fna2_16221_16916.